# De Novo Triacylglycerol Biosynthesis TG(10:0/22:0/i-14:0) (SMP0101434, PW102474)

Organism: Mus musculus
Category: Metabolic

## Summary
A triglyceride (TG, triacylglycerol, TAG, or triacylglyceride) is an ester derived from glycerol and three fatty acids. Triglycerides are the main constituents of body fat in humans and other animals, as well as vegetable fat. They are also present in the blood to enable the bidirectional transference of adipose fat and blood glucose from the liver, and are a major component of human skin oils (Wikipedia). De novo biosynthesis of triglycerides is also known as the phosphatidic acid pathway, and it is mainly associated with the liver and adipose tissue. All membrane-localized enzymes are coloured dark green in the image. First, dihydroxyacetone phosphate (or glycerone phosphate) from glycolysis is used by the cytosolic enzyme glycerol-3-phosphate dehydrogenase [NAD(+)] to synthesize sn-glycerol 3-phosphate. Second, the mitochondrial outer membrane enzyme glycerol-3-phosphate acyltransferase esterifies an acyl-group to the sn-1 position of sn-glycerol 3-phosphate to form 1-acyl-sn-glycerol 3-phosphate (lysophosphatidic acid or LPA). The next three steps are localized to the endoplasmic reticulum membrane. The enzyme 1-acyl-sn-glycerol-3-phosphate acyltransferase converts LPA into phosphatidic acid (1,2-diacyl-sn-glycerol 3-phosphate) by esterifying an acyl-group to the sn-2 position of the glycerol backbone. Next, magnesium-dependent phosphatidate phosphatase catalyzes the conversion of phosphatidic acid into diacylglycerol. Last, the enzyme diacylglycerol O-acyltransferase synthesizes triacylglycerol from diacylglycerol and a fatty acyl-CoA.

## Proteins
Diacylglycerol O-acyltransferase 1 (Dgat1, Q9Z2A7); Glycerol-3-phosphate acyltransferase 1, mitochondrial (Gpam, Q61586); Phosphatidate phosphatase LPIN1 (Lpin1, Q91ZP3); 1-acyl-sn-glycerol-3-phosphate acyltransferase beta (Agpat2, Q8K3K7); Glycerol-3-phosphate dehydrogenase [NAD(+)], cytoplasmic (Gpd1, P13707)

## Metabolites
Coenzyme A; DG(10:0/22:0/0:0); Decanoyl-CoA; Dihydroxyacetone phosphate; Docosanoyl-CoA; Glycerol 3-phosphate; Hydrogen Ion; Isotetradecanoyl-CoA; LPA(10:0/0:0); NAD; NADH; PA(10:0/22:0); Phosphate; TG(10:0/22:0/i-14:0); Water

## Reactions and transport
1. NADH + Dihydroxyacetone phosphate + Hydrogen Ion => NAD + Glycerol 3-phosphate; catalysed by Glycerol-3-phosphate dehydrogenase [NAD(+)], cytoplasmic (Gpd1)
2. Decanoyl-CoA + Glycerol 3-phosphate => Coenzyme A + LPA(10:0/0:0); catalysed by Glycerol-3-phosphate acyltransferase 1, mitochondrial (Gpam)
3. Transport: LPA(10:0/0:0) [Mitochondrial Outer Membrane] => LPA(10:0/0:0) [Endoplasmic Reticulum Membrane]
4. LPA(10:0/0:0) + Docosanoyl-CoA => Coenzyme A + PA(10:0/22:0); catalysed by 1-acyl-sn-glycerol-3-phosphate acyltransferase beta (Agpat2)
5. Water + PA(10:0/22:0) => DG(10:0/22:0/0:0) + Phosphate; catalysed by Phosphatidate phosphatase LPIN1 (Lpin1)
6. Isotetradecanoyl-CoA + DG(10:0/22:0/0:0) => Coenzyme A + TG(10:0/22:0/i-14:0); catalysed by Diacylglycerol O-acyltransferase 1 (Dgat1)

## Linked pathways
Glycolysis via Dihydroxyacetone phosphate